Organism: Mus musculus
Category: Metabolite Pathway / Metabolic
Propagated by homology from PW018460

Summary
A triglyceride (TG, triacylglycerol, TAG, or triacylglyceride) is an ester derived from glycerol and three fatty acids. Triglycerides are the main constituents of body fat in humans and other animals, as well as vegetable fat. They are also present in the blood to enable the bidirectional transference of adipose fat and blood glucose from the liver, and are a major component of human skin oils. (Wikipedia) De novo biosynthesis of triglycerides is also known as the phosphatidic acid pathway, and it is mainly associated with the liver and adipose tissue. All membrane-localized enzymes are coloured dark green in the image. First, dihydroxyacetone phosphate (or glycerone phosphate) from glycolysis is used by the cytosolic enzyme glycerol-3-phosphate dehydrogenase [NAD(+)] to synthesize sn-glycerol 3-phosphate. Second, the mitochondrial outer membrane enzyme glycerol-3-phosphate acyltransferase esterifies an acyl-group to the sn-1 position of sn-glycerol 3-phosphate to form 1-acyl-sn-glycerol 3-phosphate (lysophosphatidic acid or LPA). The next three steps are localized to the endoplasmic reticulum membrane. The enzyme 1-acyl-sn-glycerol-3-phosphate acyltransferase converts LPA into phosphatidic acid (1,2-diacyl-sn-glycerol 3-phosphate) by esterifying an acyl-group to the sn-2 position of the glycerol backbone. Next, magnesium-dependent phosphatidate phosphatase catalyzes the conversion of phosphatidic acid into diacylglycerol. Last, the enzyme diacylglycerol O-acyltransferase synthesizes triacylglycerol from diacylglycerol and a fatty acyl-CoA.

Reactions among these elements
1. Dihydroxyacetone phosphate + NADH => Glycerol 3-phosphate + NAD; catalysed by Glycerol-3-phosphate dehydrogenase [NAD(+)], cytoplasmic (Gpd1)
2. Pentadecanoyl-CoA + Glycerol 3-phosphate => Coenzyme A + LysoPA(15:0/0:0); catalysed by Glycerol-3-phosphate acyltransferase (Gpam), glycerol-3-phosphate acyltransferase
3. LysoPA(15:0/0:0) + Clupanodonoyl-CoA => Coenzyme A + PA(15:0/22:5(7Z,10Z,13Z,16Z,19Z)); catalysed by 1-Acyl-sn-glycerol-3-phosphate acyltransferase (Agpat2)
4. PA(15:0/22:5(7Z,10Z,13Z,16Z,19Z)) + Water => DG(15:0/22:5(7Z,10Z,13Z,16Z,19Z)/0:0) + Phosphate; catalysed by Phosphatidate phosphatase (Lpin1)
5. DG(15:0/22:5(7Z,10Z,13Z,16Z,19Z)/0:0) + Eicosapentaenoyl-CoA => TG(15:0/22:5(7Z,10Z,13Z,16Z,19Z)/20:5(5Z,8Z,11Z,14Z,17Z)) + Coenzyme A; catalysed by Diacylglycerol O-acyltransferase

Proteins
Glycerol-3-phosphate dehydrogenase [NAD(+)], cytoplasmic (Gpd1, P13707)

Metabolites
Clupanodonoyl-CoA; Coenzyme A; DG(15:0/22:5(7Z,10Z,13Z,16Z,19Z)/0:0); Dihydroxyacetone phosphate; Eicosapentaenoyl-CoA; Glycerol 3-phosphate; Hydrogen Ion; LysoPA(15:0/0:0); NAD; NADH; PA(15:0/22:5(7Z,10Z,13Z,16Z,19Z)); Pentadecanoyl-CoA; Phosphate; TG(15:0/22:5(7Z,10Z,13Z,16Z,19Z)/20:5(5Z,8Z,11Z,14Z,17Z)); Water

References
PMID 3027100, PMID 3755721, PMID 3015943, PMID 1721057, PMID 16682971, PMID 16141072, PMID 9299423, PMID 14656967, PMID 15367102, PMID 11792863, PMID 11138012, PMID 9789033

Pathway: De Novo Triacylglycerol Biosynthesis TG(15:0/22:5(7Z,10Z,13Z,16Z,19Z)/20:5(5Z,8Z,11Z,14Z,17Z)) (SMP0132598, PW134266)